Metabolic pathways - Lacticaseibacillus rhamnosus LOCK908 (part 2 of 5)
KEGG pathway lrc01100
Organism: Lacticaseibacillus rhamnosus LOCK908 (Prokaryotes > Bacteria > Bacilli > Lacticaseibacillus)
Genes are placed on KEGG's reference pathway by orthology. The organism may not use every step.

[Pentose phosphate pathway, oxidative phase, glucose-6P => ribulose-5P (module M00006, complete in this genome)]
(1) beta-D-Glucose 6-phosphate <=> D-Glucono-1,5-lactone 6-phosphate. beta-D-Glucose 6-phosphate + NADP+ <=> D-Glucono-1,5-lactone 6-phosphate + NADPH + H+ (R02736, EC 1.1.1.363, 1.1.1.49). Catalysed by glucose-6-phosphate 1-dehydrogenase: LOCK908_0753. Alternatively: beta-D-Glucose 6-phosphate + NAD+ <=> D-Glucono-1,5-lactone 6-phosphate + NADH + H+ (R10907, EC 1.1.1.363). Catalysed by glucose-6-phosphate 1-dehydrogenase: LOCK908_0753.
(2) D-Glucono-1,5-lactone 6-phosphate <=> 6-Phospho-D-gluconate. D-Glucono-1,5-lactone 6-phosphate + H2O <=> 6-Phospho-D-gluconate (R02035, EC 3.1.1.31). Catalysed by 6-phosphogluconolactonase: LOCK908_0936.
(3) 6-Phospho-D-gluconate <=> D-Ribulose 5-phosphate. 6-Phospho-D-gluconate + NADP+ <=> D-Ribulose 5-phosphate + CO2 + NADPH + H+ (R01528, EC 1.1.1.44). Catalysed by 6-phosphogluconate dehydrogenase: LOCK908_0274, LOCK908_1764. Alternatively: 6-Phospho-D-gluconate + NAD+ <=> D-Ribulose 5-phosphate + CO2 + NADH + H+ (R10221, EC 1.1.1.343). Catalysed by 6-phosphogluconate dehydrogenase: LOCK908_0274, LOCK908_1764.

[Coenzyme A biosynthesis, pantothenate => CoA (module M00120, complete in this genome)]
(1) Pantothenate <=> D-4'-Phosphopantothenate. ATP + Pantothenate <=> ADP + D-4'-Phosphopantothenate (R03018, EC 2.7.1.33). Catalysed by type I pantothenate kinase: LOCK908_2031.
(2) D-4'-Phosphopantothenate <=> (R)-4'-Phosphopantothenoyl-L-cysteine. CTP + D-4'-Phosphopantothenate + L-Cysteine <=> CMP + Diphosphate + (R)-4'-Phosphopantothenoyl-L-cysteine (R04231, EC 6.3.2.5). Catalysed by phosphopantothenoylcysteine decarboxylase / phosphopantothenate---cysteine ligase: LOCK908_1709.
(3) (R)-4'-Phosphopantothenoyl-L-cysteine <=> Pantetheine 4'-phosphate. (R)-4'-Phosphopantothenoyl-L-cysteine <=> Pantetheine 4'-phosphate + CO2 (R03269, EC 4.1.1.36). Catalysed by phosphopantothenoylcysteine decarboxylase / phosphopantothenate---cysteine ligase: LOCK908_1709.
(4) Pantetheine 4'-phosphate <=> Dephospho-CoA. ATP + Pantetheine 4'-phosphate <=> Diphosphate + Dephospho-CoA (R03035, EC 2.7.7.3). Catalysed by pantetheine-phosphate adenylyltransferase: LOCK908_1385.
(5) Dephospho-CoA <=> CoA. ATP + Dephospho-CoA <=> ADP + CoA (R00130, EC 2.7.1.24). Catalysed by dephospho-CoA kinase: LOCK908_1792.

[Ascorbate degradation, ascorbate => D-xylulose-5P (module M00550, complete in this genome)]
(1) Ascorbate <=> L-Ascorbate 6-phosphate. Protein N(pi)-phospho-L-histidine + Ascorbate <=> Protein histidine + L-Ascorbate 6-phosphate (R07671, EC 2.7.1.194). Catalysed by ascorbate PTS system EIIA or EIIAB component: LOCK908_0438, LOCK908_0471; ascorbate PTS system EIIB component: LOCK908_0393, LOCK908_0440, LOCK908_0472, LOCK908_2819; ascorbate PTS system EIIC component: LOCK908_0189, LOCK908_0394, LOCK908_0439, LOCK908_0473, LOCK908_2820.
(2) L-Ascorbate 6-phosphate <=> 3-Dehydro-L-gulonate 6-phosphate. L-Ascorbate 6-phosphate + H2O <=> 3-Dehydro-L-gulonate 6-phosphate (R07677, EC 3.1.1.-). Catalysed by L-ascorbate 6-phosphate lactonase: LOCK908_0441, LOCK908_2822.
(3) 3-Dehydro-L-gulonate 6-phosphate <=> L-Xylulose 5-phosphate. 3-Dehydro-L-gulonate 6-phosphate + H+ <=> L-Xylulose 5-phosphate + CO2 (R07125, EC 4.1.1.85). Catalysed by 3-dehydro-L-gulonate-6-phosphate decarboxylase: LOCK908_2817.
(4) L-Xylulose 5-phosphate <=> L-Ribulose 5-phosphate. L-Ribulose 5-phosphate <=> L-Xylulose 5-phosphate (R03244, EC 5.1.3.22). Catalysed by L-ribulose-5-phosphate 3-epimerase: LOCK908_2815.
(5) L-Ribulose 5-phosphate <=> D-Xylulose 5-phosphate (R05850, EC 5.1.3.4). Catalysed by L-ribulose-5-phosphate 4-epimerase: LOCK908_2812.

[Adenine ribonucleotide biosynthesis, IMP => ADP,ATP (module M00049, complete in this genome)]
(1) IMP <=> N6-(1,2-Dicarboxyethyl)-AMP. GTP + IMP + L-Aspartate <=> GDP + Orthophosphate + N6-(1,2-Dicarboxyethyl)-AMP (R01135, EC 6.3.4.4). Catalysed by adenylosuccinate synthase: LOCK908_0136.
(2) N6-(1,2-Dicarboxyethyl)-AMP <=> AMP. N6-(1,2-Dicarboxyethyl)-AMP <=> Fumarate + AMP (R01083, EC 4.3.2.2). Catalysed by adenylosuccinate lyase: LOCK908_1179.
(3) AMP <=> ADP. ATP + AMP <=> 2 ADP (R00127, EC 2.7.4.3). Catalysed by adenylate kinase: LOCK908_2536.
(4) ADP <=> ATP. ATP + NDP <=> ADP + Nucleoside triphosphate (R00331, EC 2.7.4.6). Catalysed by nucleoside-diphosphate kinase: LOCK908_0725.

[C1-unit interconversion, prokaryotes (module M00140, complete in this genome)]
(1) Tetrahydrofolate <=> 5,10-Methylenetetrahydrofolate. 5,10-Methylenetetrahydrofolate + Glycine + H2O <=> Tetrahydrofolate + L-Serine (R00945, EC 2.1.2.1). Catalysed by glycine hydroxymethyltransferase: LOCK908_1223.
(2) 5,10-Methylenetetrahydrofolate <=> 5,10-Methenyltetrahydrofolate. 5,10-Methylenetetrahydrofolate + NADP+ <=> 5,10-Methenyltetrahydrofolate + NADPH (R01220, EC 1.5.1.5). Catalysed by methylenetetrahydrofolate dehydrogenase (NADP+) / methenyltetrahydrofolate cyclohydrolase: LOCK908_1720.
(3) 5,10-Methenyltetrahydrofolate <=> 10-Formyltetrahydrofolate. 5,10-Methenyltetrahydrofolate + H2O <=> 10-Formyltetrahydrofolate + H+ (R01655, EC 3.5.4.9). Catalysed by methylenetetrahydrofolate dehydrogenase (NADP+) / methenyltetrahydrofolate cyclohydrolase: LOCK908_1720.
(4) 10-Formyltetrahydrofolate <=> Tetrahydrofolate. Tetrahydrofolate + Formate + ATP <=> ADP + Orthophosphate + 10-Formyltetrahydrofolate (R00943, EC 6.3.4.3). Catalysed by formate--tetrahydrofolate ligase: LOCK908_1524.

[Galactose degradation, Leloir pathway, galactose => alpha-D-glucose-1P (module M00632, complete in this genome)]
(1) D-Galactose <=> alpha-D-Galactose (R10619, EC 5.1.3.3). Catalysed by aldose 1-epimerase: LOCK908_0640.
(2) alpha-D-Galactose <=> alpha-D-Galactose 1-phosphate. ATP + alpha-D-Galactose <=> ADP + alpha-D-Galactose 1-phosphate (R01092, EC 2.7.1.6). Catalysed by galactokinase: LOCK908_0636.
(3) alpha-D-Galactose 1-phosphate + UDP-glucose <=> UDP-alpha-D-galactose + D-Glucose 1-phosphate. UDP-glucose + alpha-D-Galactose 1-phosphate <=> D-Glucose 1-phosphate + UDP-alpha-D-galactose (R00955, EC 2.7.7.12). Catalysed by UDPglucose--hexose-1-phosphate uridylyltransferase: LOCK908_0638.
(4) UDP-alpha-D-galactose <=> UDP-glucose. UDP-glucose <=> UDP-alpha-D-galactose (R00291, EC 5.1.3.2). Catalysed by UDP-glucose 4-epimerase: LOCK908_0637, LOCK908_2071.

[Fatty acid biosynthesis, initiation (module M00082, complete in this genome)]
(1) Acetyl-CoA <=> Malonyl-CoA. ATP + Acetyl-CoA + HCO3- <=> ADP + Orthophosphate + Malonyl-CoA (R00742, EC 6.4.1.2). Catalysed by acetyl-CoA carboxylase, biotin carboxylase subunit: LOCK908_2172; acetyl-CoA carboxylase carboxyl transferase subunit alpha: LOCK908_2169; acetyl-CoA carboxylase carboxyl transferase subunit beta: LOCK908_2171; acetyl-CoA carboxylase biotin carboxyl carrier protein: LOCK908_2174.
(2) Malonyl-CoA <=> Malonyl-[acyl-carrier protein]. Malonyl-CoA + Acyl-carrier protein <=> CoA + Malonyl-[acyl-carrier protein] (R01626, EC 2.3.1.39). Catalysed by [acyl-carrier-protein] S-malonyltransferase: LOCK908_2177.
(3) From the substrate of step 1: Acetyl-CoA <=> Acetyl-[acyl-carrier protein]. Reaction R01624. No gene is listed for this step.
(4) Acetyl-[acyl-carrier protein] + Malonyl-[acyl-carrier protein] <=> Acetoacetyl-[acp]. Reaction R04355 (LOCK908_2175), as in step 1 of module M00083.
  Alternative to steps 3-4: Acetyl-CoA + Malonyl-[acyl-carrier protein] <=> Acetoacetyl-[acp]. Acetyl-CoA + Malonyl-[acyl-carrier protein] <=> Acetoacetyl-[acp] + CoA + CO2 (R10707, EC 2.3.1.180). Catalysed by 3-oxoacyl-[acyl-carrier-protein] synthase III: LOCK908_2180.

[dTDP-L-Rha biosynthesis, Glc-1P => dTDP-L-Rha (module M00793, complete in this genome)]
(1) D-Glucose 1-phosphate <=> dTDP-glucose. dTTP + D-Glucose 1-phosphate <=> Diphosphate + dTDP-glucose (R02328, EC 2.7.7.24). Catalysed by glucose-1-phosphate thymidylyltransferase: LOCK908_2107.
(2) dTDP-glucose <=> dTDP-4-oxo-6-deoxy-D-glucose. dTDP-glucose <=> dTDP-4-oxo-6-deoxy-D-glucose + H2O (R06513, EC 4.2.1.46). Catalysed by dTDP-glucose 4,6-dehydratase: LOCK908_2105.
(3) dTDP-4-oxo-6-deoxy-D-glucose <=> dTDP-4-dehydro-beta-L-rhamnose (R06514, EC 5.1.3.13). Catalysed by dTDP-4-dehydrorhamnose 3,5-epimerase: LOCK908_0103, LOCK908_2106.
(4) dTDP-4-dehydro-beta-L-rhamnose <=> dTDP-L-rhamnose. dTDP-L-rhamnose + NADP+ <=> dTDP-4-dehydro-beta-L-rhamnose + NADPH + H+ (R02777, EC 1.1.1.133). Catalysed by dTDP-4-dehydrorhamnose reductase: LOCK908_2104.

[Glycogen biosynthesis, glucose-1P => glycogen/starch (module M00854, complete in this genome)]
(1) D-Glucose 1-phosphate <=> UDP-glucose. UTP + D-Glucose 1-phosphate <=> Diphosphate + UDP-glucose (R00289, EC 2.7.7.9). Catalysed by UTP--glucose-1-phosphate uridylyltransferase: LOCK908_1154.
(2) UDP-glucose <=> Amylose. Reaction R00292. No gene is listed for this step.
(3) From the substrate of step 1: D-Glucose 1-phosphate <=> ADP-glucose. ATP + D-Glucose 1-phosphate <=> Diphosphate + ADP-glucose (R00948, EC 2.7.7.27). Catalysed by glucose-1-phosphate adenylyltransferase: LOCK908_2092.
(4) ADP-glucose <=> Amylose. ADP-glucose + Amylose <=> ADP + Amylose (R02421, EC 2.4.1.21). Catalysed by starch synthase: LOCK908_2090.
(5) Amylose <=> Starch (R02110, EC 2.4.1.18). Catalysed by 1,4-alpha-glucan branching enzyme: LOCK908_2093.

[Thiamine salvage pathway, HMP/HET => TMP (module M00899, complete in this genome)]
(1) 5-(2-Hydroxyethyl)-4-methylthiazole <=> 4-Methyl-5-(2-phosphooxyethyl)thiazole. ATP + 5-(2-Hydroxyethyl)-4-methylthiazole <=> ADP + 4-Methyl-5-(2-phosphooxyethyl)thiazole (R04448, EC 2.7.1.50). Catalysed by hydroxyethylthiazole kinase: LOCK908_0365.
(2) New starting compound: 4-Amino-5-hydroxymethyl-2-methylpyrimidine <=> 4-Amino-2-methyl-5-(phosphooxymethyl)pyrimidine. ATP + 4-Amino-5-hydroxymethyl-2-methylpyrimidine <=> ADP + 4-Amino-2-methyl-5-(phosphooxymethyl)pyrimidine (R03471, EC 2.7.1.49). Catalysed by hydroxymethylpyrimidine/phosphomethylpyrimidine kinase: LOCK908_0367, LOCK908_0666.
(3) 4-Amino-2-methyl-5-(phosphooxymethyl)pyrimidine <=> 4-Amino-5-hydroxymethyl-2-methylpyrimidine diphosphate. ATP + 4-Amino-2-methyl-5-(phosphooxymethyl)pyrimidine <=> ADP + 4-Amino-5-hydroxymethyl-2-methylpyrimidine diphosphate (R04509, EC 2.7.4.7). Catalysed by hydroxymethylpyrimidine/phosphomethylpyrimidine kinase: LOCK908_0367, LOCK908_0666.
(4) 4-Amino-5-hydroxymethyl-2-methylpyrimidine diphosphate + 4-Methyl-5-(2-phosphooxyethyl)thiazole <=> Thiamin monophosphate. 4-Amino-5-hydroxymethyl-2-methylpyrimidine diphosphate + 4-Methyl-5-(2-phosphooxyethyl)thiazole <=> Diphosphate + Thiamin monophosphate (R03223, EC 2.5.1.3). Catalysed by thiamine-phosphate pyrophosphorylase: LOCK908_0366.

[C10-C20 isoprenoid biosynthesis, bacteria (module M00364, complete in this genome)]
(1) Dimethylallyl diphosphate + Isopentenyl diphosphate <=> Geranyl diphosphate. Dimethylallyl diphosphate + Isopentenyl diphosphate <=> Diphosphate + Geranyl diphosphate (R01658, EC 2.5.1.1). Catalysed by geranylgeranyl diphosphate synthase, type II: LOCK908_1717.
(2) Geranyl diphosphate + Isopentenyl diphosphate <=> trans,trans-Farnesyl diphosphate. Geranyl diphosphate + Isopentenyl diphosphate <=> Diphosphate + trans,trans-Farnesyl diphosphate (R02003, EC 2.5.1.10). Catalysed by geranylgeranyl diphosphate synthase, type II: LOCK908_1717.
(3) trans,trans-Farnesyl diphosphate + Isopentenyl diphosphate <=> Geranylgeranyl diphosphate. trans,trans-Farnesyl diphosphate + Isopentenyl diphosphate <=> Diphosphate + Geranylgeranyl diphosphate (R02061, EC 2.5.1.29). Catalysed by geranylgeranyl diphosphate synthase, type II: LOCK908_1717.

[Proline biosynthesis, glutamate => proline (module M00015, complete in this genome)]
(1) L-Glutamate <=> L-Glutamyl 5-phosphate. ATP + L-Glutamate <=> ADP + L-Glutamyl 5-phosphate (R00239, EC 2.7.2.11). Catalysed by glutamate 5-kinase: LOCK908_2426.
(2) L-Glutamyl 5-phosphate <=> L-Glutamate 5-semialdehyde. L-Glutamate 5-semialdehyde + Orthophosphate + NADP+ <=> L-Glutamyl 5-phosphate + NADPH + H+ (R03313, EC 1.2.1.41). Catalysed by glutamate-5-semialdehyde dehydrogenase: LOCK908_2425.
(3) L-Glutamate 5-semialdehyde <=> (S)-1-Pyrroline-5-carboxylate. L-Glutamate 5-semialdehyde <=> (S)-1-Pyrroline-5-carboxylate + H2O (R03314). Non-enzymatic.
(4) (S)-1-Pyrroline-5-carboxylate <=> L-Proline. L-Proline + NADP+ <=> (S)-1-Pyrroline-5-carboxylate + NADPH + H+ (R01251, EC 1.5.1.2). Catalysed by pyrroline-5-carboxylate reductase: LOCK908_1901.

[Cysteine biosynthesis, serine => cysteine (module M00021, complete in this genome)]
(1) L-Serine <=> O-Acetyl-L-serine. L-Serine + Acetyl-CoA <=> O-Acetyl-L-serine + CoA (R00586, EC 2.3.1.30). Catalysed by serine O-acetyltransferase: LOCK908_0560.
(2) O-Acetyl-L-serine + Hydrogen sulfide <=> L-Cysteine. O-Acetyl-L-serine + Hydrogen sulfide <=> L-Cysteine + Acetate (R00897, EC 2.5.1.47). Catalysed by cysteine synthase: LOCK908_0561.

[Phosphate acetyltransferase-acetate kinase pathway, acetyl-CoA => acetate (module M00579, complete in this genome)]
(1) Acetyl-CoA <=> Acetyl phosphate. Acetyl-CoA + Orthophosphate <=> CoA + Acetyl phosphate (R00230, EC 2.3.1.8). Catalysed by phosphate acetyltransferase: LOCK908_1035.
(2) Acetyl phosphate <=> Acetate. ATP + Acetate <=> ADP + Acetyl phosphate (R00315, EC 2.7.2.1). Catalysed by acetate kinase: LOCK908_0185, LOCK908_2243.

[Pentose phosphate pathway (Pentose phosphate cycle) (module M00004, partly present)]
(1) beta-D-Glucose 6-phosphate <=> D-Glucono-1,5-lactone 6-phosphate. Reaction R02736 (LOCK908_0753), as in step 1 of module M00006. Alternatively: Reaction R10907 (LOCK908_0753), as in step 1 of module M00006.
(2) D-Glucono-1,5-lactone 6-phosphate <=> 6-Phospho-D-gluconate. Reaction R02035 (LOCK908_0936), as in step 2 of module M00006.
(3) 6-Phospho-D-gluconate <=> D-Ribulose 5-phosphate. Reaction R01528 (LOCK908_0274, LOCK908_1764), as in step 3 of module M00006. Alternatively: Reaction R10221 (LOCK908_0274, LOCK908_1764), as in step 3 of module M00006.
(4) D-Ribulose 5-phosphate <=> D-Xylulose 5-phosphate (R01529, EC 5.1.3.1). Catalysed by ribulose-phosphate 3-epimerase: LOCK908_1702.
(5) From the product of step 3: D-Ribulose 5-phosphate <=> D-Ribose 5-phosphate. D-Ribose 5-phosphate <=> D-Ribulose 5-phosphate (R01056, EC 5.3.1.6). Catalysed by ribose 5-phosphate isomerase A: LOCK908_2775.
(6) D-Ribose 5-phosphate + D-Xylulose 5-phosphate <=> Sedoheptulose 7-phosphate + D-Glyceraldehyde 3-phosphate. Reaction R01641. No gene is listed for this step.
(7) Sedoheptulose 7-phosphate + D-Glyceraldehyde 3-phosphate <=> D-Erythrose 4-phosphate + D-Fructose 6-phosphate. Reaction R08575. No gene is listed for this step.
(8) D-Erythrose 4-phosphate + D-Xylulose 5-phosphate <=> D-Fructose 6-phosphate + D-Glyceraldehyde 3-phosphate. Reaction R01067. No gene is listed for this step.
(9) D-Fructose 6-phosphate <=> alpha-D-Glucose 6-phosphate. Reaction R13199 (LOCK908_1188), as in step 2 of module M00001.
(10) alpha-D-Glucose 6-phosphate <=> beta-D-Glucose 6-phosphate (R02739, EC 5.3.1.9). Catalysed by glucose-6-phosphate isomerase: LOCK908_1188.

[De novo pyrimidine biosynthesis, glutamine (+ PRPP) => UMP (module M00051, partly present)]
(1) L-Glutamine <=> Carbamoyl phosphate. 2 ATP + L-Glutamine + HCO3- + H2O <=> 2 ADP + Orthophosphate + L-Glutamate + Carbamoyl phosphate (R00575, EC 6.3.5.5). Catalysed by carbamoyl-phosphate synthase large subunit: LOCK908_1515; carbamoyl-phosphate synthase small subunit: LOCK908_1516.
(2) Carbamoyl phosphate <=> N-Carbamoyl-L-aspartate. Carbamoyl phosphate + L-Aspartate <=> Orthophosphate + N-Carbamoyl-L-aspartate (R01397, EC 2.1.3.2). Catalysed by aspartate carbamoyltransferase catalytic subunit: LOCK908_1518.
(3) N-Carbamoyl-L-aspartate <=> (S)-Dihydroorotate. (S)-Dihydroorotate + H2O <=> N-Carbamoyl-L-aspartate (R01993, EC 3.5.2.3). Catalysed by dihydroorotase: LOCK908_1517, LOCK908_2793.
(4) (S)-Dihydroorotate <=> Orotate. (S)-Dihydroorotate + Fumarate <=> Orotate + Succinate (R01867, EC 1.3.98.1). Catalysed by dihydroorotate dehydrogenase (fumarate): LOCK908_1825. Alternatively: (S)-Dihydroorotate + NAD+ <=> Orotate + H+ + NADH (R01869, EC 1.3.1.14). Catalysed by dihydroorotate dehydrogenase (NAD+) catalytic subunit: LOCK908_1514.
(5) Orotate + 5-Phospho-alpha-D-ribose 1-diphosphate <=> Orotidine 5'-phosphate. Orotidine 5'-phosphate + Diphosphate <=> Orotate + 5-Phospho-alpha-D-ribose 1-diphosphate (R01870, EC 2.4.2.10). Catalysed by orotate phosphoribosyltransferase: LOCK908_1512.
(6) Orotidine 5'-phosphate <=> UMP. Orotidine 5'-phosphate <=> UMP + CO2 (R00965, EC 4.1.1.23). Catalysed by orotidine-5'-phosphate decarboxylase: LOCK908_1513.

[Methionine biosynthesis, aspartate => homoserine => methionine (module M00017, partly present)]
(1) L-Aspartate <=> 4-Phospho-L-aspartate. Reaction R00480 (LOCK908_0111, LOCK908_2226), as in step 1 of module M00525.
(2) 4-Phospho-L-aspartate <=> L-Aspartate 4-semialdehyde. Reaction R02291 (LOCK908_0113), as in step 2 of module M00525.
(3) L-Aspartate 4-semialdehyde <=> L-Homoserine. Reaction R01773 (LOCK908_2225), as in step 3 of module M00018. Alternatively: Reaction R01775 (LOCK908_2225), as in step 3 of module M00018.
(4) L-Homoserine <=> O-Succinyl-L-homoserine. Reaction R01777. No gene is listed for this step.
(5) O-Succinyl-L-homoserine <=> L-Cystathionine. Reaction R03260. No gene is listed for this step.
(6) From the product of step 3: L-Homoserine <=> O-Phospho-L-homoserine. Reaction R01771 (LOCK908_2223), as in step 4 of module M00018.
(7) O-Phospho-L-homoserine <=> L-Cystathionine. Reaction R13363. No gene is listed for this step.
(8) L-Cystathionine <=> L-Homocysteine. L-Cystathionine + H2O <=> L-Homocysteine + Ammonia + Pyruvate (R01286, EC 4.4.1.13). Catalysed by cysteine-S-conjugate beta-lyase: LOCK908_0565; cysteine-S-conjugate beta-lyase: LOCK908_0342, LOCK908_0468, LOCK908_0922.
(9) L-Homocysteine <=> L-Methionine. 5-Methyltetrahydropteroyltri-L-glutamate + L-Homocysteine <=> Tetrahydropteroyltri-L-glutamate + L-Methionine (R04405, EC 2.1.1.14). Catalysed by 5-methyltetrahydropteroyltriglutamate--homocysteine methyltransferase: LOCK908_0587.

[C5 isoprenoid biosynthesis, mevalonate pathway (module M00095, partly present)]
(1) Acetyl-CoA <=> Acetoacetyl-CoA. 2 Acetyl-CoA <=> CoA + Acetoacetyl-CoA (R00238, EC 2.3.1.9). Catalysed by acetyl-CoA C-acetyltransferase: LOCK908_1876.
(2) Acetoacetyl-CoA + Acetyl-CoA <=> (S)-3-Hydroxy-3-methylglutaryl-CoA. (S)-3-Hydroxy-3-methylglutaryl-CoA + CoA <=> Acetyl-CoA + H2O + Acetoacetyl-CoA (R01978, EC 2.3.3.10). Catalysed by hydroxymethylglutaryl-CoA synthase: LOCK908_1874.
(3) (S)-3-Hydroxy-3-methylglutaryl-CoA <=> (R)-Mevalonate. Reaction R02082. No gene is listed for this step.
(4) (R)-Mevalonate <=> (R)-5-Phosphomevalonate. ATP + (R)-Mevalonate <=> ADP + (R)-5-Phosphomevalonate (R02245, EC 2.7.1.36). Catalysed by mevalonate kinase: LOCK908_1561.
(5) (R)-5-Phosphomevalonate <=> (R)-5-Diphosphomevalonate. ATP + (R)-5-Phosphomevalonate <=> ADP + (R)-5-Diphosphomevalonate (R03245, EC 2.7.4.2). Catalysed by phosphomevalonate kinase: LOCK908_1153.
(6) (R)-5-Diphosphomevalonate <=> Isopentenyl diphosphate. ATP + (R)-5-Diphosphomevalonate <=> ADP + Orthophosphate + Isopentenyl diphosphate + CO2 (R01121, EC 4.1.1.33). Catalysed by diphosphomevalonate decarboxylase: LOCK908_1562.
(7) Isopentenyl diphosphate <=> Dimethylallyl diphosphate (R01123, EC 5.3.3.2). Catalysed by isopentenyl-diphosphate Delta-isomerase: LOCK908_1563.

[Pimeloyl-ACP biosynthesis, BioC-BioH pathway, malonyl-ACP => pimeloyl-ACP (module M00572, partly present)]
(1) Malonyl-[acyl-carrier protein] <=> Malonyl-[acp] methyl ester. Reaction R09543. No gene is listed for this step.
(2) Malonyl-[acp] methyl ester <=> 3-Ketoglutaryl-[acp] methyl ester. Malonyl-[acp] methyl ester + Malonyl-[acyl-carrier protein] <=> 3-Ketoglutaryl-[acp] methyl ester + CO2 + Acyl-carrier protein (R10115, EC 2.3.1.179). Catalysed by 3-oxoacyl-[acyl-carrier-protein] synthase II: LOCK908_2175.
(3) 3-Ketoglutaryl-[acp] methyl ester <=> 3-Hydroxyglutaryl-[acp] methyl ester. 3-Ketoglutaryl-[acp] methyl ester + NADPH + H+ <=> 3-Hydroxyglutaryl-[acp] methyl ester + NADP+ (R10116, EC 1.1.1.100). Catalysed by 3-oxoacyl-[acyl-carrier protein] reductase: LOCK908_0406, LOCK908_0950, LOCK908_2120, LOCK908_2176.
(4) 3-Hydroxyglutaryl-[acp] methyl ester <=> Enoylglutaryl-[acp] methyl ester. 3-Hydroxyglutaryl-[acp] methyl ester <=> Enoylglutaryl-[acp] methyl ester + H2O (R10117, EC 4.2.1.59). Catalysed by 3-hydroxyacyl-[acyl-carrier-protein] dehydratase: LOCK908_2173, LOCK908_2182.
(5) Enoylglutaryl-[acp] methyl ester <=> Glutaryl-[acp] methyl ester. Reaction R10118. No gene is listed for this step.
(6) Glutaryl-[acp] methyl ester <=> 3-Ketopimeloyl-[acp] methyl ester. Glutaryl-[acp] methyl ester + Malonyl-[acyl-carrier protein] <=> 3-Ketopimeloyl-[acp] methyl ester + CO2 + Acyl-carrier protein (R10119, EC 2.3.1.179). Catalysed by 3-oxoacyl-[acyl-carrier-protein] synthase II: LOCK908_2175.
(7) 3-Ketopimeloyl-[acp] methyl ester <=> 3-Hydroxypimeloyl-[acp] methyl ester. 3-Ketopimeloyl-[acp] methyl ester + NADPH + H+ <=> 3-Hydroxypimeloyl-[acp] methyl ester + NADP+ (R10120, EC 1.1.1.100). Catalysed by 3-oxoacyl-[acyl-carrier protein] reductase: LOCK908_0406, LOCK908_0950, LOCK908_2120, LOCK908_2176.
(8) 3-Hydroxypimeloyl-[acp] methyl ester <=> Enoylpimeloyl-[acp] methyl ester. 3-Hydroxypimeloyl-[acp] methyl ester <=> Enoylpimeloyl-[acp] methyl ester + H2O (R10121, EC 4.2.1.59). Catalysed by 3-hydroxyacyl-[acyl-carrier-protein] dehydratase: LOCK908_2173, LOCK908_2182.
(9) Enoylpimeloyl-[acp] methyl ester <=> Pimeloyl-[acyl-carrier protein] methyl ester. Reaction R10122. No gene is listed for this step.
(10) Pimeloyl-[acyl-carrier protein] methyl ester <=> Pimeloyl-[acyl-carrier protein]. Reaction R09725. No gene is listed for this step.

[Tryptophan biosynthesis, chorismate => tryptophan (module M00023, partly present)]
(1) Chorismate <=> Anthranilate. Reaction R00985 or R00986. No gene is listed for this step.
(2) Anthranilate <=> N-(5-Phospho-D-ribosyl)anthranilate. N-(5-Phospho-D-ribosyl)anthranilate + Diphosphate <=> Anthranilate + 5-Phospho-alpha-D-ribose 1-diphosphate (R01073, EC 2.4.2.18). Catalysed by anthranilate phosphoribosyltransferase: LOCK908_0094.
(3) N-(5-Phospho-D-ribosyl)anthranilate <=> 1-(2-Carboxyphenylamino)-1-deoxy-D-ribulose 5-phosphate (R03509, EC 5.3.1.24). Catalysed by phosphoribosylanthranilate isomerase: LOCK908_0092.
(4) 1-(2-Carboxyphenylamino)-1-deoxy-D-ribulose 5-phosphate <=> Indoleglycerol phosphate. 1-(2-Carboxyphenylamino)-1-deoxy-D-ribulose 5-phosphate <=> Indoleglycerol phosphate + CO2 + H2O (R03508, EC 4.1.1.48). Catalysed by indole-3-glycerol phosphate synthase: LOCK908_0093.
(5) Indoleglycerol phosphate <=> L-Tryptophan. L-Serine + Indoleglycerol phosphate <=> L-Tryptophan + D-Glyceraldehyde 3-phosphate + H2O (R02722, EC 4.2.1.20). Catalysed by tryptophan synthase alpha chain: LOCK908_0090; tryptophan synthase beta chain: LOCK908_0091.

[Ornithine-ammonia cycle (module M00978, partly present)]
(1) Ammonia <=> L-Glutamine. ATP + L-Glutamate + Ammonia <=> ADP + Orthophosphate + L-Glutamine (R00253, EC 6.3.1.2). Catalysed by glutamine synthetase: LOCK908_0536, LOCK908_1734.
(2) L-Glutamine <=> Carbamoyl phosphate. Reaction R00575 (LOCK908_1515, LOCK908_1516), as in step 1 of module M00051.
(3) Carbamoyl phosphate <=> L-Citrulline. Reaction R01398. No gene is listed for this step.
(4) L-Citrulline <=> N-(L-Arginino)succinate. ATP + L-Citrulline + L-Aspartate <=> AMP + Diphosphate + N-(L-Arginino)succinate (R01954, EC 6.3.4.5). Catalysed by argininosuccinate synthase: LOCK908_2897.
(5) N-(L-Arginino)succinate <=> L-Arginine. N-(L-Arginino)succinate <=> Fumarate + L-Arginine (R01086, EC 4.3.2.1). Catalysed by argininosuccinate lyase: LOCK908_2898.
(6) L-Arginine <=> CO2 + Ammonia. Reaction R13308. No gene is listed for this step.

[Cysteine biosynthesis, methionine => cysteine (module M00609, partly present)]
(1) L-Methionine <=> S-Adenosyl-L-methionine. Orthophosphate + Diphosphate + S-Adenosyl-L-methionine <=> ATP + L-Methionine + H2O (R00177, EC 2.5.1.6). Catalysed by S-adenosylmethionine synthetase: LOCK908_0904.
(2) S-Adenosyl-L-methionine <=> S-Adenosyl-L-homocysteine. Reaction R10404. No gene is listed for this step.
(3) S-Adenosyl-L-homocysteine <=> S-Ribosyl-L-homocysteine. S-Adenosyl-L-homocysteine + H2O <=> S-Ribosyl-L-homocysteine + Adenine (R00194, EC 3.2.2.9). Catalysed by adenosylhomocysteine nucleosidase: LOCK908_1352.
(4) S-Ribosyl-L-homocysteine <=> L-Homocysteine. S-Ribosyl-L-homocysteine <=> (S)-4,5-Dihydroxypentane-2,3-dione + L-Homocysteine (R01291, EC 4.4.1.21). Catalysed by S-ribosylhomocysteine lyase: LOCK908_0743.
(5) L-Homocysteine <=> L-Cystathionine. Reaction R10305. No gene is listed for this step.
(6) L-Cystathionine <=> L-Cysteine. Reaction R01001. No gene is listed for this step.

[Glycogen degradation, glycogen => glucose-6P (module M00855, partly present)]
(1) Starch <=> D-Glucose 1-phosphate. Starch + Orthophosphate <=> Amylose + D-Glucose 1-phosphate (R02111, EC 2.4.1.1). Catalysed by glycogen phosphorylase: LOCK908_2089.
(2) D-Glucose 1-phosphate <=> D-Glucose 6-phosphate (R08639, EC 5.4.2.2). Catalysed by phosphoglucomutase: LOCK908_0986.

[Guanine ribonucleotide degradation, GMP => Urate (module M00959, partly present)]
(1) GMP <=> Guanosine. Reaction R01227. No gene is listed for this step.
(2) Guanosine <=> Guanine. Guanosine + Orthophosphate <=> Guanine + alpha-D-Ribose 1-phosphate (R02147, EC 2.4.2.1). Catalysed by purine-nucleoside phosphorylase: LOCK908_0313.
(3) Guanine <=> Xanthine. Guanine + H2O <=> Xanthine + Ammonia (R01676, EC 3.5.4.3). Catalysed by guanine deaminase: LOCK908_1195.
(4) Xanthine <=> Urate. Reaction R02103 or R02107. No gene is listed for this step.

[Further reactions]
  3-Oxohexanoyl-CoA <=> Butanoyl-CoA + Acetyl-CoA. Acetyl-CoA + Butanoyl-CoA <=> CoA + 3-Oxohexanoyl-CoA (R01177, EC 2.3.1.9). Catalysed by acetyl-CoA C-acetyltransferase: LOCK908_1876.
  Propenoyl-CoA <=> Propanoyl-CoA. Propanoyl-CoA + NADP+ <=> Propenoyl-CoA + NADPH + H+ (R00919, EC 1.3.1.-). Catalysed by acrylyl-CoA reductase (NADPH): LOCK908_0680.
  Fumarate <=> (S)-Malate. (S)-Malate <=> Fumarate + H2O (R01082, EC 4.2.1.2). Catalysed by fumarate hydratase, class II: LOCK908_2473.
  Catechol <=> 2-Hydroxymuconate semialdehyde. Catechol + Oxygen <=> 2-Hydroxymuconate semialdehyde (R00816, EC 1.13.11.2). Catalysed by catechol 2,3-dioxygenase: LOCK908_1215.
  2-Hydroxymuconate <=> gamma-Oxalocrotonate (R03966, EC 5.3.2.6). Catalysed by 4-oxalocrotonate tautomerase: LOCK908_1569.
  Acetaldehyde <=> Acetyl-CoA. Acetaldehyde + CoA + NAD+ <=> Acetyl-CoA + NADH + H+ (R00228, EC 1.2.1.10). Catalysed by acetaldehyde dehydrogenase / alcohol dehydrogenase: LOCK908_0750.
  4-Methylcatechol <=> 2-Hydroxy-5-methyl-cis,cis-muconic semialdehyde. 4-Methylcatechol + Oxygen <=> 2-Hydroxy-5-methyl-cis,cis-muconic semialdehyde (R05295, EC 1.13.11.2). Catalysed by catechol 2,3-dioxygenase: LOCK908_1215.
  2-Hydroxy-5-methyl-cis,cis-muconate <=> 2-Oxo-5-methyl-cis-muconate (R05389, EC 5.3.2.6). Catalysed by 4-oxalocrotonate tautomerase: LOCK908_1569.
  Pyruvate <=> Phosphoenolpyruvate. ATP + Pyruvate + Orthophosphate <=> AMP + Phosphoenolpyruvate + Diphosphate (R00206, EC 2.7.9.1). Catalysed by pyruvate, orthophosphate dikinase: LOCK908_2408.
  Pyruvate <=> Oxaloacetate. ATP + Pyruvate + HCO3- <=> ADP + Orthophosphate + Oxaloacetate (R00344, EC 6.4.1.1). Catalysed by pyruvate carboxylase: LOCK908_1382.
  2-Oxoglutarate <=> L-Glutamate. L-Glutamate + NADP+ + H2O <=> 2-Oxoglutarate + Ammonia + NADPH + H+ (R00248, EC 1.4.1.13, 1.4.1.4). Catalysed by glutamate dehydrogenase (NADP+): LOCK908_0597; glutamate synthase (NADPH) large chain: LOCK908_2609; glutamate synthase (NADPH) small chain: LOCK908_2608.
  D-Erythrose 4-phosphate + Glycerone phosphate <=> Sedoheptulose 1,7-bisphosphate. Sedoheptulose 1,7-bisphosphate <=> Glycerone phosphate + D-Erythrose 4-phosphate (R01829, EC 4.1.2.13). Catalysed by fructose-bisphosphate aldolase, class II: LOCK908_0188, LOCK908_0396, LOCK908_0410, LOCK908_0419, LOCK908_0455, LOCK908_0526.
  Dihydropteroate <=> Dihydrofolate. ATP + Dihydropteroate + L-Glutamate <=> ADP + Orthophosphate + Dihydrofolate (R02237, EC 6.3.2.12, 6.3.2.17). Catalysed by dihydrofolate synthase / folylpolyglutamate synthase: LOCK908_1314.
  Dihydrofolate <=> Tetrahydrofolate. Tetrahydrofolate + NAD+ <=> Dihydrofolate + NADH + H+ (R00936, EC 1.5.1.3). Catalysed by dihydrofolate reductase: LOCK908_1452.
  Dihydrofolate <=> Tetrahydrofolate. Tetrahydrofolate + NADP+ <=> Dihydrofolate + NADPH + H+ (R00939, EC 1.5.1.3). Catalysed by dihydrofolate reductase: LOCK908_1452.
